One subsystem of 1262889.0 (lanl/friendlyNets), a genome-scale metabolic model of Eubacterium sp. CAG:38: 5 reactions and 7 genes.
The model file names no subsystems; reactions are grouped by the subsystem or pathway that their identifiers have in BiGG, VMH, KEGG or MetaCyc, so a group may be only a fragment of its pathway.

- NAD + Glycerate ⇌ Tartronate semialdehyde + NADH + H+ in the cytosol. (R)-Glycerate:NAD+ oxidoreductase (EC 1.1.1.60), encoded by CDE36885.1.
- NADP + Glycerate ⇌ NADPH + H+ + Tartronate semialdehyde in the cytosol. (R)-Glycerate:NADP+ oxidoreductase (EC 1.1.1.60), encoded by CDE36885.1.
- Tartrate → H2O + Oxaloacetate in the cytosol. (R,R)-tartrate hydro-lyase (oxaloacetate-forming) (EC 4.2.1.32), encoded by CDE37071.1 or CDE37070.1.
- 4-Hydroxy-2-oxoglutarate ⇌ Glyoxalate + Pyruvate in the cytosol. 4-hydroxy-2-oxoglutarate glyoxylate-lyase (pyruvate-forming) (EC 4.1.3.16, 4.1.3.42), encoded by (CDE36777.1 or CDE35569.1) and (CDE36777.1 or CDE35569.1).
- 2-Phosphoglycolate + H2O → Glycolate + Phosphate in the cytosol. 2-Phosphoglycolate phosphohydrolase (EC 3.1.3.18), encoded by CDE35359.1 or CDE35086.1.

Subsystem: Glyoxylate and dicarboxylate metabolism